# Cardiolipin Biosynthesis CL(a-13:0/i-22:0/a-25:0/i-18:0) (SMP0048579, PW049486)

Organism: Homo sapiens
Category: Disease

## Summary
Cardiolipin (CL) is an important component of the inner mitochondrial membrane where it constitutes about 20% of the total lipid composition. It is essential for the optimal function of numerous enzymes that are involved in mitochondrial energy metabolism. (Wikipedia) Cardiolipin biosynthesis occurs mainly in the mitochondria, but there also exists an alternative synthesis route for CDP-diacylglycerol that takes place in the endoplasmic reticulum. This second route may supplement this pathway. All membrane-localized enzymes are coloured dark green in the image. First, dihydroxyacetone phosphate (or glycerone phosphate) from glycolysis is used by the cytosolic enzyme glycerol-3-phosphate dehydrogenase [NAD(+)] to synthesize sn-glycerol 3-phosphate. Second, the mitochondrial outer membrane enzyme glycerol-3-phosphate acyltransferase esterifies an acyl-group to the sn-1 position of sn-glycerol 3-phosphate to form 1-acyl-sn-glycerol 3-phosphate (lysophosphatidic acid or LPA). Third, the enzyme 1-acyl-sn-glycerol-3-phosphate acyltransferase converts LPA into phosphatidic acid (PA or 1,2-diacyl-sn-glycerol 3-phosphate) by esterifying an acyl-group to the sn-2 position of the glycerol backbone. PA is then transferred to the inner mitochondrial membrane to continue cardiolipin synthesis. Fourth, magnesium-dependent phosphatidate cytidylyltransferase catalyzes the conversion of PA into CDP-diacylglycerol. Fifth, CDP-diacylglycerol--glycerol-3-phosphate 3-phosphatidyltransferase synthesizes phosphatidylglycerophosphate (PGP). Sixth, phosphatidylglycerophosphatase and protein-tyrosine phosphatase dephosphorylates PGP to form phosphatidylglycerol (PG). Last, cardiolipin synthase catalyzes the synthesis of cardiolipin by transferring a phosphatidyl group from a second CDP-diacylglycerol to PG. It requires a divalent metal cation cofactor. Newly synthesized cardiolipins undergo remodeling, a process carried out by the enzyme tafazzin. A mutated tafazzin gene disrupts this post-synthetic remodeling and causes Barth syndrome (BTHS), an X-linked human disease (PMID: 16973164). BTHS patients seem to lack acyl specificity and consequently, many potential cardiolipin species can exist (PMID: 16226238).

## Reactions
1. NADH + Dihydroxyacetone phosphate + Hydrogen Ion => NAD + Glycerol 3-phosphate; enzyme: Glycerol-3-phosphate dehydrogenase [NAD(+)], cytoplasmic (GPD1)
2. Anteisotridecanoyl-CoA + Glycerol 3-phosphate => Coenzyme A + LPA(a-13:0/0:0); enzyme: Glycerol-3-phosphate acyltransferase 1, mitochondrial (GPAM)
3. LPA(a-13:0/0:0) + Isodocosanoyl-CoA => Coenzyme A + PA(a-13:0/i-22:0); enzyme: 1-acyl-sn-glycerol-3-phosphate acyltransferase epsilon (AGPAT5)
4. Cytidine triphosphate + PA(a-13:0/i-22:0) => CDP-DG(a-13:0/i-22:0) + Pyrophosphate; enzyme: Phosphatidate cytidylyltransferase 2 (CDS2); EC 2.7.7.41
5. CDP-DG(a-13:0/i-22:0) + Glycerol 3-phosphate => PGP(a-13:0/i-22:0) + Cytidine monophosphate; enzyme: CDP-diacylglycerol--glycerol-3-phosphate 3-phosphatidyltransferase, mitochondrial (PGS1); EC 2.7.8.5
6. PGP(a-13:0/i-22:0) + Water => PG(a-13:0/i-22:0) + Phosphate; enzyme: Phosphatidylglycerophosphatase and protein-tyrosine phosphatase 1 (PTPMT1)
7. PG(a-13:0/i-22:0) + CDP-DG(a-25:0/i-18:0) => Cytidine monophosphate + CL(a-13:0/i-22:0/a-25:0/i-18:0); enzyme: Cardiolipin synthase (CRLS1)

## Linked pathways
Glycolysis via Dihydroxyacetone phosphate

## Proteins
Phosphatidate cytidylyltransferase 2 (CDS2, O95674); Cardiolipin synthase (CRLS1, Q9UJA2); CDP-diacylglycerol--glycerol-3-phosphate 3-phosphatidyltransferase, mitochondrial (PGS1, Q32NB8); Glycerol-3-phosphate acyltransferase 1, mitochondrial (GPAM, Q9HCL2); Glycerol-3-phosphate dehydrogenase [NAD(+)], cytoplasmic (GPD1, P21695); Phosphatidylglycerophosphatase and protein-tyrosine phosphatase 1 (PTPMT1, Q8WUK0); 1-acyl-sn-glycerol-3-phosphate acyltransferase epsilon (AGPAT5, Q9NUQ2)

## Metabolites
Anteisotridecanoyl-CoA; CDP-DG(a-13:0/i-22:0); CDP-DG(a-25:0/i-18:0); CL(a-13:0/i-22:0/a-25:0/i-18:0); Coenzyme A; Cytidine monophosphate; Cytidine triphosphate; Dihydroxyacetone phosphate; Glycerol 3-phosphate; Hydrogen Ion; Isodocosanoyl-CoA; LPA(a-13:0/0:0); NAD; NADH; PA(a-13:0/i-22:0); PG(a-13:0/i-22:0); PGP(a-13:0/i-22:0); Phosphate; Pyrophosphate; Water

## References
PMID 16678169, PMID 21173190, PMID 22409430, PMID 18238778, PMID 16460752, PMID 24549054, PMID 7772607, PMID 14702039, PMID 17974005